Citrate cycle (TCA cycle) in Mycobacterium canettii CIPT 140060008
Subsystem of Path2Models BMID000000142460, a genome-scale metabolic model of Mycobacterium canettii CIPT 140060008. It holds 26 reactions and 40 genes.
The model assigns no subsystems; reactions are grouped by the KEGG pathway of their KEGG reaction, so a group may be only a fragment of its pathway. Arrows are two-way because the pipeline did not curate directions.

1. oxalosuccinate carboxy-lyase (2-oxoglutarate-forming) (MNXR5404_i), EC 1.1.1.41, 1.1.1.42, 4.1.1.-
   H(+) + oxalatosuccinate(3-) <=> CO(2) + 2-oxoglutarate  (intracellular)
   Genes: BN44_10083 or BN44_70139

2. 2-oxoglutarate:ferredoxin oxidoreductase (decarboxylating) (MNXR3972_i), EC 1.2.7.3
   2 H(+) + CO(2) + 2 reduced ferredoxin + succinyl-CoA(5-) <=> CoA + 2 oxidized ferredoxin + 2-oxoglutarate  (intracellular)
   Genes: BN44_50437 or BN44_50438 or BN44_10512 or BN44_10869 or BN44_50153 or BN44_70094

3. Isocitrate:NAD+ oxidoreductase (decarboxylating) (MNXR31728_i), EC 1.1.1.286, 1.1.1.41
   NAD(+) + isocitrate(3-) <=> NADH(2-) + CO(2) + 2-oxoglutarate  (intracellular)
   Genes: BN44_10083 or BN44_70139

4. R00621 (MNXR59171_i), EC 1.2.4.2
   2 H(+) + 2-oxoglutarate + Thiamine diphosphate <=> CO(2) + 3-Carboxy-1-hydroxypropyl-ThPP  (intracellular)
   Genes: BN44_10512 or BN44_10869 or BN44_50153 or BN44_50437 or BN44_50438 or BN44_70094

5. R03316 (MNXR59473_i), EC 1.2.4.2
   [Dihydrolipoyllysine-residue succinyltransferase] S-succinyldihydrolipoyllysine + Thiamine diphosphate <=> 3-Carboxy-1-hydroxypropyl-ThPP + Enzyme N6-(lipoyl)lysine  (intracellular)
   Genes: BN44_10512 or BN44_10869 or BN44_50153 or BN44_50437 or BN44_50438 or BN44_70094

6. R03270 (MNXR59470_i), EC 1.2.4.1
   H(+) + [Dihydrolipoyllysine-residue acetyltransferase] S-acetyldihydrolipoyllysine + Thiamine diphosphate <=> 2-Hydroxyethyl-ThPP + Enzyme N6-(lipoyl)lysine  (intracellular)
   Genes: BN44_10923 or BN44_50184 or BN44_50487 or BN44_50488 or BN44_10512 or BN44_10869 or BN44_50486 or BN44_70094

7. pyruvate:thiamin diphosphate acetaldehydetransferase (decarboxylating) (MNXR59103_i), EC 1.2.4.1, 2.2.1.6, 4.1.1.1
   H(+) + H(+) + pyruvate + Thiamine diphosphate <=> CO(2) + 2-Hydroxyethyl-ThPP  (intracellular)
   Genes: BN44_10923 or BN44_50184 or BN44_50487 or BN44_50488 or BN44_40080 or BN44_60489 or BN44_60490 or BN44_80146 or BN44_90003 or BN44_10512 or BN44_10869 or BN44_50486 or BN44_70094

8. GTP:oxaloacetate carboxy-lyase (adding GTP;phosphoenolpyruvate-forming) (MNXR55831_i), EC 4.1.1.32
   H(+) + oxaloacetate + GTP <=> CO(2) + GDP(2-) + phosphoenolpyruvate  (intracellular)
   Genes: BN44_10245

9. ITP:oxaloacetate carboxy-lyase (adding ITP; phosphoenolpyruvate-forming) (MNXR57656_i), EC 4.1.1.32, 4.1.1.49
   H(+) + CO(2) + phosphoenolpyruvate + IDP <=> ITP(3-) + oxaloacetate  (intracellular)
   Genes: BN44_10245

10. Succinate:CoA ligase (IDP-forming) (MNXR59181_i), EC 6.2.1.4
   H(+) + phosphate + IDP + succinyl-CoA(5-) <=> CoA + succinate(2-) + ITP(3-)  (intracellular)
   Genes: BN44_11051 or BN44_11052

11. Succinate:CoA ligase (ADP-forming) (MNXR4958_i), EC 6.2.1.4, 6.2.1.5
   ADP + phosphate + succinyl-CoA(5-) <=> CoA + succinate(2-) + ATP  (intracellular)
   Genes: BN44_11051 or BN44_11052

12. Succinate:CoA ligase (GDP-forming) (MNXR55927_i), EC 6.2.1.4
   H(+) + CoA + succinate(2-) + GTP <=> GDP(2-) + phosphate + succinyl-CoA(5-)  (intracellular)
   Genes: BN44_11051 or BN44_11052

13. succinyl-CoA:enzyme N6-(dihydrolipoyl)lysine S-succinyltransferase (MNXR15076_i), EC 2.3.1.61
   dihydrolipoylprotein + succinyl-CoA(5-) <=> CoA + [Dihydrolipoyllysine-residue succinyltransferase] S-succinyldihydrolipoyllysine  (intracellular)
   Genes: BN44_50153 or BN44_10512 or BN44_10869 or BN44_50437 or BN44_50438 or BN44_70094

14. Succinate:ubiquinone oxidoreductase (MNXR35686_i), EC 1.3.5.1
   succinate(2-) + Ubiquinone <=> Ubiquinol + fumarate(2-)  (intracellular)
   Genes: BN44_10284 or BN44_10285 or BN44_20116 or BN44_20117 or BN44_20118 or BN44_20119 or BN44_70112 or BN44_70113 or BN44_70114 or BN44_70115

15. (S)-malate hydro-lyase (fumarate-forming) (MNXR2338_i), EC 4.2.1.2
   H2O + fumarate(2-) <=> (S)-malate  (intracellular)
   Genes: BN44_11222

16. (S)-malate:NAD+ oxidoreductase (MNXR3464_i), EC 1.1.1.299, 1.1.1.37, 1.1.1.38
   H(+) + NADH(2-) + oxaloacetate <=> NAD(+) + (S)-malate  (intracellular)
   Genes: BN44_11386

17. enzyme N6-(dihydrolipoyl)lysine:NAD+ oxidoreductase (MNXR60456_i), EC 1.8.1.4
   H(+) + NADH(2-) + Enzyme N6-(lipoyl)lysine <=> dihydrolipoylprotein + NAD(+)  (intracellular)
   Genes: BN44_10512 or BN44_10869 or BN44_70094 or BN44_50153 or BN44_50437 or BN44_50438 or BN44_10923 or BN44_50184 or BN44_50486 or BN44_50487 or BN44_50488

18. acetyl-CoA:enzyme N6-(dihydrolipoyl)lysine S-acetyltransferase (MNXR15075_i), EC 2.3.1.12
   dihydrolipoylprotein + acetyl-CoA(4-) <=> CoA + [Dihydrolipoyllysine-residue acetyltransferase] S-acetyldihydrolipoyllysine  (intracellular)
   Genes: BN44_50486 or BN44_10512 or BN44_10869 or BN44_10923 or BN44_50184 or BN44_50487 or BN44_50488 or BN44_70094

19. acetyl-CoA:oxaloacetate C-acetyltransferase (thioester-hydrolysing) (MNXR1298_i), EC 2.3.3.1, 2.3.3.3, 4.1.3.7
   H2O + acetyl-CoA(4-) + oxaloacetate <=> H(+) + CoA + citrate  (intracellular)
   Genes: BN44_10972 or BN44_10979 or BN44_11259 or BN44_50489 or BN44_60591

20. citrate hydro-lyase (cis-aconitate-forming) (MNXR443_i), EC 4.2.1.3, 4.2.1.4
   H2O + cis-aconitate(3-) <=> citrate  (intracellular)
   Genes: BN44_20030

21. acetyl-CoA:oxaloacetate C-acetyltransferase [(pro-S)-carboxymethyl-forming, ADP-phosphorylating] (MNXR389_i), EC 2.3.3.8, 4.1.3.6
   CoA + citrate + ATP <=> acetyl-CoA(4-) + oxaloacetate + ADP + phosphate  (intracellular)
   Genes: BN44_10972 or BN44_10979 or BN44_11259 or BN44_50489 or BN44_60591

22. pyruvate:ferredoxin 2-oxidoreductase (CoA-acetylating) (MNXR56605_i), EC 1.2.7.-, 1.2.7.1
   H(+) + CO(2) + reduced ferredoxin + acetyl-CoA(4-) <=> CoA + oxidized ferredoxin + pyruvate  (intracellular)
   Genes: BN44_10512 or BN44_10869 or BN44_10923 or BN44_50184 or BN44_50486 or BN44_50487 or BN44_50488 or BN44_70094

23. Pyruvate:carbon-dioxide ligase (ADP-forming) (MNXR4112_i), EC 6.4.1.1
   pyruvate + ATP + bicarbonate <=> H(+) + oxaloacetate + ADP + phosphate  (intracellular)
   Genes: BN44_60448

24. ATP:oxaloacetate carboxy-lyase (transphosphorylating;phosphoenolpyruvate-forming) (MNXR4383_i), EC 4.1.1.49
   CO(2) + ADP + phosphoenolpyruvate <=> ATP + oxaloacetate  (intracellular)
   Genes: BN44_10245

25. Isocitrate:NADP+ oxidoreductase (MNXR35657_i), EC 1.1.1.42
   H(+) + oxalatosuccinate(3-) + NADPH <=> NADP(+) + isocitrate(3-)  (intracellular)
   Genes: BN44_10083 or BN44_70139

26. isocitrate hydro-lyase (cis-aconitate-forming) (MNXR30609_i), EC 4.2.1.3
   H2O + cis-aconitate(3-) <=> isocitrate(3-)  (intracellular)
   Genes: BN44_20030

Genes: BN44_10923, BN44_50184, BN44_50487, BN44_50488, BN44_40080, BN44_60489, BN44_60490, BN44_80146, BN44_90003, BN44_10512, BN44_10869, BN44_50486, BN44_70094, BN44_50153, BN44_50437, BN44_50438, BN44_10245, BN44_11051, BN44_11052, BN44_10083, BN44_70139, BN44_11222, BN44_20030, BN44_10972, BN44_10979, BN44_11259, BN44_50489, BN44_60591, BN44_11386, BN44_60448, BN44_10284, BN44_10285, BN44_20116, BN44_20117, BN44_20118, BN44_20119, BN44_70112, BN44_70113, BN44_70114, BN44_70115